1747.94 (emmamglass/PATHGENN): D-Arginine and D-ornithine metabolism
Organism: Cutibacterium acnes
4 reactions and 4 genes.
The model file names no subsystems; reactions are grouped by the subsystem or pathway that their identifiers have in BiGG, VMH, KEGG or MetaCyc, so a group may be only a fragment of its pathway.
Gene identifiers with a prefix, such as pad:TIIST44_04230, appear to be sequence matches in KEGG and can belong to other species.

reaction | equation | compartment | EC | gene rule | PMID
rxn00472_c: Ornithine Racemase | Ornithine <=> D-Ornithine | cytosol | 5.1.1.10, 5.1.1.12, 5.1.1.9 | pad:TIIST44_04230 | -
rxn01780_c: D-Ornithine 4,5-aminomutase | D-Ornithine <=> 2,4-Diaminopentanoate | cytosol | 5.4.3.5 | cacn:RN83_00030 or pad:TIIST44_04215 | -
rxn02931_c: D-Threo-2,4-Diaminopentanoate:Nadp+ Oxidoreductase(Deaminating) | H2O + NADP + 2,4-Diaminopentanoate <=> 2-Amino-4-oxopentanoate + NADPH + NH3 + H+ | cytosol | 1.4.1.12 | pad:TIIST44_04200 | -
rxn02930_c: D-threo-2,4-diaminopentanoate:NAD+ oxidoreductase (deaminating) | H2O + NAD + 2,4-Diaminopentanoate <=> NADH + NH3 + H+ + 2-Amino-4-oxopentanoate | cytosol | 1.4.1.12 | pad:TIIST44_04200 | -